A KEGG organism pathway
Organism: Vibrio aestuarianus 08_114_4T3 (Prokaryotes > Bacteria > other Gammaproteobacteria > Vibrionales)
The steps and any description are KEGG's general ones. This genome's genes are matched to them by orthology.
Only part of this genome's gene assignments is listed here.

Reactions
* Sulfate => Adenylyl sulfate. ATP + Sulfate <=> Diphosphate + Adenylyl sulfate (R00529, EC 2.7.7.4). Catalysed by sulfate adenylyltransferase subunit 2: cysD (MCL31_08860).
* Adenylyl sulfate => 3'-Phosphoadenylyl sulfate. ATP + Adenylyl sulfate <=> ADP + 3'-Phosphoadenylyl sulfate (R00509, EC 2.7.1.25). Catalysed by adenylylsulfate kinase: cysC (MCL31_08875).
* Sulfite => Hydrogen sulfide. Hydrogen sulfide + 3 NADP+ + 3 H2O <=> Sulfite + 3 NADPH + 3 H+ (R00858, EC 1.8.1.2). Catalysed by sulfite reductase (NADPH) hemoprotein beta-component: cysI (MCL31_05515).

Name of this pathway: Sulfur cycle - Vibrio aestuarianus 08_114_4T3
KEGG pathway vaes01320
Class: Pathway map

Sulfur is one of the six most common chemical elements CHNOPS that constitute living organisms. This map shows a biogeochemical cycle of sulfur compounds and how different microorganisms are responsible for chemical transformations under different environments including atmospheric, hydrospheric and lithospheric environments. Details of chemical reactions and responsible enzymes are shown in map00920 for Sulfur metabolism. Here chemical transformations are represented by KEGG modules, including sulfur reduction from elemental sulfur to hydrogen sulfide by sulfur-reducing bacteria and archaea, sulfide oxidation from hydrogen sulfide to elemental sulfur by sulfur-oxidizing phototrophs, sulfur oxidataion from thiosulfate to sulfate by sulfur-oxidizing chemotrophs, dissimilatory sulfate reduction by sulfate-reducing bacteria and archaea, and assimilatory sulfate reduction by both prokaryotes and eukaryotes excluding animals.
